A KEGG organism pathway
Organism: Methanosarcina barkeri Wiesmoor (Prokaryotes > Archaea > Methanobacteriota > Methanosarcina)
Genes are placed on KEGG's reference pathway by orthology. The organism may not use every step.

Reactions:
L-Glutamate => L-Glutamyl-tRNA(Glu). tRNA(Glu) + L-Glutamate + ATP <=> L-Glutamyl-tRNA(Glu) + Diphosphate + AMP (R05578, EC 6.1.1.17). Catalysed by glutamyl-tRNA synthetase: MSBRW_3257.

Other genes on the map:
MSBRW_3770: tRNA-Ala [K14218]
MSBRW_3782: tRNA-Ala [K14218]
MSBRW_3796: tRNA-Ala [K14218]
MSBRW_3755: tRNA-Arg [K14219]
MSBRW_3756: tRNA-Arg [K14219]
MSBRW_3760: tRNA-Arg [K14219]
MSBRW_3787: tRNA-Arg [K14219]
MSBRW_3814: tRNA-Arg [K14219]
MSBRW_3761: tRNA-Asn [K14220]
MSBRW_3763: tRNA-Asn [K14220]
MSBRW_3808: tRNA-Asp [K14221]
MSBRW_3749: tRNA-Cys [K14222]
MSBRW_3750: tRNA-Cys [K14222]
MSBRW_3788: tRNA-Cys [K14222]
MSBRW_3789: tRNA-Cys [K14222]
MSBRW_3785: tRNA-Gln [K14223]
MSBRW_3813: tRNA-Gln [K14223]
MSBRW_3757: tRNA-Glu [K14224]
MSBRW_3773: tRNA-Glu [K14224]
MSBRW_3774: tRNA-Glu [K14224]
MSBRW_3759: tRNA-Gly [K14225]
MSBRW_3775: tRNA-Gly [K14225]
MSBRW_3778: tRNA-Gly [K14225]
MSBRW_3791: tRNA-Gly [K14225]
MSBRW_3801: tRNA-Gly [K14225]
MSBRW_3792: tRNA-His [K14226]
MSBRW_3794: tRNA-Ile [K14227]
MSBRW_3795: tRNA-Ile [K14227]
MSBRW_3758: tRNA-Leu [K14228]
MSBRW_3766: tRNA-Leu [K14228]
MSBRW_3767: tRNA-Leu [K14228]
MSBRW_3781: pseudogene [K14228]
MSBRW_3783: tRNA-Leu [K14228]
MSBRW_3784: tRNA-Leu [K14228]
MSBRW_3786: tRNA-Leu [K14228]
MSBRW_3768: tRNA-Lys [K14229]
MSBRW_3815: tRNA-Lys [K14229]
MSBRW_3751: tRNA-Met [K14230]
MSBRW_3752: tRNA-Met [K14230]
MSBRW_3753: tRNA-Met [K14230]
MSBRW_3762: tRNA-Met [K14230]
MSBRW_3800: tRNA-Met [K14230]
MSBRW_3776: tRNA-Phe [K14231]
MSBRW_3779: tRNA-Phe [K14231]
MSBRW_3802: pseudogene [K14232]
MSBRW_3804: pseudogene [K14232]
MSBRW_3806: tRNA-Pro [K14232]
MSBRW_3754: tRNA-Ser [K14233]
MSBRW_3765: tRNA-Ser [K14233]
MSBRW_3790: tRNA-Ser [K14233]
MSBRW_3803: tRNA-Ser [K14233]
MSBRW_3764: tRNA-Thr [K14234]
MSBRW_3807: tRNA-Thr [K14234]
MSBRW_3810: tRNA-Thr [K14234]
MSBRW_3811: tRNA-Thr [K14234]
MSBRW_3809: tRNA-Tyr [K14236]
MSBRW_3777: tRNA-Val [K14237]
MSBRW_3780: tRNA-Val [K14237]
MSBRW_3793: tRNA-Val [K14237]
MSBRW_3805: tRNA-Val [K14237]
MSBRW_0115: Aspartyl-tRNA(Asn) amidotransferase subunit
MSBRW_0114: Aspartyl-tRNA(Asn) amidotransferase subunit
MSBRW_0116: Aspartyl-tRNA(Asn) amidotransferase subunit

Name of this pathway: Aminoacyl-tRNA biosynthesis - Methanosarcina barkeri Wiesmoor
KEGG pathway mbw00970
Class: Genetic Information Processing > Translation
